Cysteine and methionine metabolism in Lacticaseibacillus paracasei ATCC 334
Subsystem of Lactobacillus casei ATCC 334 (Tjmoutinho/Lactobacillus), a genome-scale metabolic model of Lacticaseibacillus paracasei ATCC 334. It holds 10 reactions and 12 genes.
The model file names no subsystems; reactions are grouped by the subsystem or pathway that their identifiers have in BiGG, VMH, KEGG or MetaCyc, so a group may be only a fragment of its pathway.

1. Methylthioadenosine methylthioribohydrolase (rxn01021_c), EC 3.2.2.16, 3.2.2.9
   H2O + 5-Methylthioadenosine <-> Adenine + 5-Methylthio-D-ribose  (cytosol)
   Genes: 321967_._11_._peg_._1266 and 321967_._11_._peg_._1266

2. S-Adenosyl-L-homocysteine homocysteinylribohydrolase (rxn00143_c), EC 3.2.2.9
   H2O + S-Adenosyl-homocysteine <-> Adenine + S-Ribosylhomocysteine  (cytosol)
   Genes: 321967_._11_._peg_._1266 and 321967_._11_._peg_._1266

3. 3-Mercaptolactate:NAD+ oxidoreductase (rxn02228_c), EC 1.1.1.27
   NAD + 3-Mercaptolactate <-> NADH + H+ + Mercaptopyruvate  (cytosol)
   Genes: 321967_._11_._peg_._1289 or 321967_._11_._peg_._2490 or 321967_._11_._peg_._2551 or 321967_._11_._peg_._635

4. S-Adenosyl-L-homocysteine hydrolase (rxn00141_c), EC 3.3.1.1
   H2O + S-Adenosyl-homocysteine <-> Homocysteine + Adenosine  (cytosol)
   Genes: 321967_._11_._peg_._2700

5. 5-Methyltetrahydropteroyltri-L-glutamate:L-homocysteine S-methyltransferase (rxn03052_c), EC 2.1.1.14
   Homocysteine + 5-Methyltetrahydropteroyltri-L-glutamate <-> L-Methionine + Tetrahydropteroyltri-L-glutamate  (cytosol)
   Genes: 321967_._11_._peg_._626

6. ATP:L-methionine S-adenosyltransferase (rxn00126_c), EC 2.5.1.6
   H2O + ATP + L-Methionine -> Phosphate + PPi + S-Adenosyl-L-methionine + H+  (cytosol)
   Genes: 321967_._11_._peg_._847

7. 5-Methyltetrahydrofolate:L-homocysteine S-methyltransferase (rxn00693_c), EC 2.1.1.13
   Homocysteine + 5-Methyltetrahydrofolate -> L-Methionine + Tetrahydrofolate  (cytosol)

8. Succinyl-CoA:L-homoserine O-succinyltransferase (rxn01304_c), EC 2.3.1.46
   Succinyl-CoA + L-Homoserine -> CoA + O-Succinyl-L-homoserine  (cytosol)
   Genes: 321967_._11_._peg_._501

9. O3-acetyl-L-serine:hydrogen-sulfide 2-amino-2-carboxyethyltransferase (rxn00649_c), EC 2.5.1.47, 2.5.1.65
   H2S + O-Acetyl-L-serine -> Acetate + L-Cysteine  (cytosol)
   Genes: 321967_._11_._peg_._502

10. L-Cysteine hydrogen-sulfide-lyase (deaminating; pyruvate-forming) (rxn00566_c), EC 4.1.99.1, 4.4.1.1, 4.4.1.28
   H2O + L-Cysteine -> NH3 + Pyruvate + H+ + H2S  (cytosol)
   Genes: 321967_._11_._peg_._602 or 321967_._11_._peg_._863

Genes: 321967_._11_._peg_._1266, 321967_._11_._peg_._502, 321967_._11_._peg_._626, 321967_._11_._peg_._602, 321967_._11_._peg_._863, 321967_._11_._peg_._847, 321967_._11_._peg_._1289, 321967_._11_._peg_._2490, 321967_._11_._peg_._2551, 321967_._11_._peg_._635, 321967_._11_._peg_._2700, 321967_._11_._peg_._501